Campylobacter jejuni subsp. jejuni 84-25 SEED model (ModelSEED/ProjectNotebooks): Arginine Biosynthesis
Organism: Campylobacter jejuni subsp. jejuni
6 reactions and 6 genes.

- 2-Oxoglutarate + N-Acetylornithine <-> L-Glutamate + 2-Acetamido-5-oxopentanoate in the cytosol. N2-Acetyl-L-ornithine:2-oxoglutarate aminotransferase (EC 2.6.1.11), encoded by peg.376.
- Ornithine + Carbamoylphosphate -> Phosphate + 2 H+ + Citrulline in the cytosol. Carbamoyl-phosphate:L-ornithine carbamoyltransferase (EC 2.1.3.3), encoded by peg.1400.
- ATP + L-Aspartate + Citrulline <-> PPi + AMP + L-Argininosuccinate in the cytosol. L-Citrulline:L-aspartate ligase (AMP-forming) (EC 6.3.4.5), encoded by peg.1521.
- L-Argininosuccinate <-> L-Arginine + Fumarate in the cytosol. N-(L-Argininosuccinate) arginie-lyase (EC 4.3.2.1), encoded by peg.822.
- ATP + H+ + N-Acetyl-L-glutamate <-> ADP + n-acetylglutamyl-phosphate in the cytosol. ATP:N-acetyl-L-glutamate 5-phosphotransferase (EC 2.7.2.8), encoded by peg.375.
- NADPH + n-acetylglutamyl-phosphate -> NADP + Phosphate + 2-Acetamido-5-oxopentanoate in the cytosol. N-Acetyl-L-glutamate-5-semialdehyde:NADP+ 5-oxidoreductase (EC 1.2.1.38), encoded by peg.373.